One subsystem of Nostoc-punctiforme (paromita98/RECONSTRUCTION-OF-GENOME-SCALE-METABOLIC-MODEL), a genome-scale metabolic model of Nostoc punctiforme: 6 reactions and 3 genes.

- O2 + 2 Prostaglandin H2 -> 2 PGG2 in the cytosol. Prostaglandin H2:oxygen oxidoreductase (EC 1.14.99.1), encoded by NC_010628_1_6760011_6758392.
- 2 O2 + Arachidonate <-> PGG2 in the cytosol. Arachidonate:oxygen oxidoreductase (EC 1.14.99.1), encoded by NC_010628_1_6760011_6758392.
- O2 + Arachidonate -> 15(S)-HPETE in the cytosol. Arachidonate:oxygen 15-oxidoreductase (EC 1.13.11.33), encoded by NC_010628_1_8104099_8105916.
- O2 + Linoleate -> 13(S)-HPODE in the cytosol. Linoleate:oxygen 13-oxidoreductase (EC 1.13.11.12), encoded by NC_010628_1_8104099_8105916.
- H+ + NADH + (5Z,13E)-11alpha-Hydroxy-9,15-dioxoprost-13-enoate -> NAD + (5Z)-(15S)-11alpha-Hydroxy-9,15-dioxoprostanoate in the cytosol. (5Z)-(15S)-11alpha-hydroxy-9,15-dioxoprostanoate:NAD+ delta13-oxidoreductase (EC 1.3.1.48), encoded by NC_010631_1_264191_263181.
- H+ + NADPH + (5Z,13E)-11alpha-Hydroxy-9,15-dioxoprost-13-enoate -> NADP + (5Z)-(15S)-11alpha-Hydroxy-9,15-dioxoprostanoate in the cytosol. (5Z)-(15S)-11alpha-hydroxy-9,15-dioxoprostanoate:NADP+ delta13-oxidoreductase (EC 1.3.1.48), encoded by NC_010631_1_264191_263181.

Genes: NC_010628_1_6760011_6758392, NC_010628_1_8104099_8105916, NC_010631_1_264191_263181

Subsystem: di-homo-gamma-linolenate metabolites biosynthesis